Lysine biosynthesis in an organism or community that the file does not name
Subsystem of model_acaldus2 (ruirnunes/MicrobialCommunity), a genome-scale metabolic model of an organism or community that the file does not name. It holds 12 reactions and 10 genes.

1. ATP + L-Aspartate => ADP + 4-Phospho-L-aspartate, EC 2.7.2.4
   L-Aspartate + ATP => ADP + 4-Phospho-L-aspartate  (cytoplasmic)
   Genes: Atc_2450

2. 4-Phospho-L-aspartate + NADPH + H+ <=> L-Aspartate 4-semialdehyde + Orthophosphate + NADP+, EC 1.2.1.11
   NADPH + H+ + 4-Phospho-L-aspartate <=> NADP+ + L-Aspartate 4-semialdehyde + Orthophosphate  (cytoplasmic)
   Genes: Atc_2176

3. L-Aspartate 4-semialdehyde + NADPH + H+ => L-Homoserine + NADP+, EC 1.1.1.3
   NADPH + L-Aspartate 4-semialdehyde + H+ => L-Homoserine + NADP+  (cytoplasmic)
   Genes: Atc_0310

4. L-Aspartate 4-semialdehyde + NADH + H+ => L-Homoserine + NAD+, EC 1.1.1.3
   L-Aspartate 4-semialdehyde + NADH + H+ => L-Homoserine + NAD+  (cytoplasmic)
   Genes: Atc_0310

5. L-Aspartate 4-semialdehyde + Pyruvate => (2S,4S)-4-Hydroxy-2,3,4,5-tetrahydrodipicolinate + H2O, EC 4.3.3.7
   L-Aspartate 4-semialdehyde + Pyruvate => (2S,4S)-4-Hydroxy-2,3,4,5-tetrahydrodipicolinate + H2O  (cytoplasmic)
   Genes: Atc_2202

6. (2S,4S)-4-Hydroxy-2,3,4,5-tetrahydrodipicolinate + NADPH + H+ => 2,3,4,5-Tetrahydrodipicolinate + NADP+ + H2O, EC 1.17.1.8
   (2S,4S)-4-Hydroxy-2,3,4,5-tetrahydrodipicolinate + NADPH + H+ => NADP+ + 2,3,4,5-Tetrahydrodipicolinate + H2O  (cytoplasmic)
   Genes: Atc_2503

7. 2,3,4,5-Tetrahydrodipicolinate + L-Glutamate + H2O <=> LL-2,6-Diaminoheptanedioate + 2-Oxoglutarate, EC 2.6.1.83
   2,3,4,5-Tetrahydrodipicolinate + H2O + L-Glutamate <=> LL-2,6-Diaminoheptanedioate + 2-Oxoglutarate  (cytoplasmic)
   Genes: Atc_1335

8. LL-2,6-Diaminoheptanedioate <=> meso-2,6-Diaminoheptanedioate, EC 5.1.1.7
   LL-2,6-Diaminoheptanedioate <=> meso-2,6-Diaminoheptanedioate  (cytoplasmic)
   Genes: Atc_0482

9. ATP + UDP-N-acetylmuramoyl-L-alanyl-D-glutamate + meso-2,6-Diaminoheptanedioate => ADP + Orthophosphate + UDP-N-acetylmuramoyl-L-alanyl-gamma-D-glutamyl-meso-2,6-diaminopimelate, EC 6.3.2.13
   UDP-N-acetylmuramoyl-L-alanyl-D-glutamate + ATP + meso-2,6-Diaminoheptanedioate => ADP + UDP-N-acetylmuramoyl-L-alanyl-gamma-D-glutamyl-meso-2,6-diaminopimelate + Orthophosphate  (cytoplasmic)
   Genes: Atc_2655

10. ATP + UDP-N-acetylmuramoyl-L-alanyl-gamma-D-glutamyl-meso-2,6-diaminopimelate + D-Alanyl-D-alanine => ADP + Orthophosphate + UDP-N-acetylmuramoyl-L-alanyl-D-glutamyl-6-carboxy-L-lysyl-D-alanyl-D-alanine, EC 6.3.2.10
   UDP-N-acetylmuramoyl-L-alanyl-gamma-D-glutamyl-meso-2,6-diaminopimelate + ATP + D-Alanyl-D-alanine => ADP + UDP-N-acetylmuramoyl-L-alanyl-D-glutamyl-6-carboxy-L-lysyl-D-alanyl-D-alanine + Orthophosphate  (cytoplasmic)
   Genes: Atc_2656

11. meso-2,6-Diaminoheptanedioate => L-Lysine + CO2, EC 4.1.1.20
   meso-2,6-Diaminoheptanedioate => L-Lysine + CO2  (cytoplasmic)
   Genes: Atc_2704

12. NADH + H+ + (2S,4S)-4-Hydroxy-2,3,4,5-tetrahydrodipicolinate => 2,3,4,5-Tetrahydrodipicolinate + H2O + NAD+, EC 1.17.1.8
   (2S,4S)-4-Hydroxy-2,3,4,5-tetrahydrodipicolinate + NADH + H+ => 2,3,4,5-Tetrahydrodipicolinate + NAD+ + H2O  (cytoplasmic)
   Genes: Atc_2503